One subsystem of Roseibacterium-elongatum (paromita98/RECONSTRUCTION-OF-GENOME-SCALE-METABOLIC-MODEL), a genome-scale metabolic model of Roseicyclus elongatus: 8 reactions and 5 genes.

reaction | equation | compartment | EC | gene rule | PMID
hydrogen-carbonate:L-glutamine amido-ligase (ADP-forming, carbamate-phosphorylating) | H2O + 2 ATP + L-Glutamine + H2CO3 -> Phosphate + 2 H+ + 2 ADP + L-Glutamate + Carbamoylphosphate | cytosol | 6.3.5.5, 2.7.2.9 | NZ_CP004372_1_2000218_1999097 and NZ_CP004372_1_249061_252318 | -
Carbamoyl-phosphate:L-aspartate carbamoyltransferase | Carbamoylphosphate + L-Aspartate <-> Phosphate + H+ + N-Carbamoyl-L-aspartate | cytosol | 2.1.3.2 | - | -
(S)-Dihydroorotate amidohydrolase | H2O + S-Dihydroorotate <-> H+ + N-Carbamoyl-L-aspartate | cytosol | 3.5.2.3 | NZ_CP004372_1_2403220_2402183 or NZ_CP004372_1_668741_669871 | -
(S)-dihydroorotate:NAD+ oxidoreductase | NAD + S-Dihydroorotate -> H+ + NADH + Orotate | cytosol | 1.3.1.14 | - | -
Orotidine-5'-phosphate:diphosphate phospho-alpha-D-ribosyl-transferase | PRPP + Orotate -> PPi + H+ + Orotidylic acid | cytosol | 2.4.2.10 | NZ_CP004372_1_2402160_2401585 | -
orotidine-5'-phosphate carboxy-lyase (UMP-forming) | H+ + Orotidylic acid -> CO2 + UMP | cytosol | 4.1.1.23 | - | -
rxn07456 | NH3 + 2 ATP + H2CO3 -> Phosphate + 2 H+ + 2 ADP + Carbamoylphosphate | cytosol | 6.3.5.5, 2.7.2.9 | NZ_CP004372_1_2000218_1999097 and NZ_CP004372_1_249061_252318 | -
5-fluorouridine monophosphate:diphosphate phospho-alpha-D-ribosyl-transferase | PRPP + 5-FU -> PPi + 5-Fluorouridine monophosphate | cytosol | 2.4.2.10 | NZ_CP004372_1_2402160_2401585 | -

Genes: NZ_CP004372_1_2000218_1999097, NZ_CP004372_1_249061_252318, NZ_CP004372_1_2402160_2401585, NZ_CP004372_1_2403220_2402183, NZ_CP004372_1_668741_669871

Subsystem: UMP biosynthesis III